Achromobacter xylosoxidans GCA_010815595.1 (cristalzucsd/Achromobacter_xylosoxidans): Nitrogen metabolism
Organism: Achromobacter xylosoxidans
17 reactions and 19 genes.
The model file names no subsystems; reactions are grouped by the subsystem or pathway that their identifiers have in BiGG, VMH, KEGG or MetaCyc, so a group may be only a fragment of its pathway.

- 2 O2 + 2 Nitric oxide + Nicotinamide adenine dinucleotide phosphate - reduced → H+ + Nicotinamide adenine dinucleotide phosphate + 2 Nitrate in the cytoplasm. Nitric oxide dioxygenase (EC 1.14.12.17), encoded by G_NEV08750__46__1 [NEV08750.1].
- H+ + Nicotinamide adenine dinucleotide - reduced + Nitrate ⇌ Nicotinamide adenine dinucleotide + H2O + Nitrite in the cytoplasm. Nitrate reductase (NADH) (EC 1.7.1.2), encoded by G_NEV09261__46__1 [NEV09261.1] and G_NEV06050__46__1 [NEV06050.1].
- 5 H+ + 3 Nicotinamide adenine dinucleotide phosphate - reduced + Nitrite ⇌ Ammonium + 3 Nicotinamide adenine dinucleotide phosphate + 2 H2O in the cytoplasm. Nitrate reductase (NADH) (EC 1.7.1.4), encoded by G_NEV07876__46__1 [NEV07876.1] and G_NEV07875__46__1 [NEV07875.1].
- 2 O2 + 2 Nitric oxide + Nicotinamide adenine dinucleotide - reduced → H+ + Nicotinamide adenine dinucleotide + 2 Nitrate in the cytoplasm. Nitric oxide dioxygenase (EC 1.14.12.17), encoded by G_NEV08750__46__1 [NEV08750.1].
- Phenethylamine + H2O + O2 → Ammonium + Phenylacetaldehyde + Hydrogen peroxide in the periplasm. Phenethylamine oxidase (EC 1.4.3.4, 1.4.3.22, 1.4.3.21, 1.4.3.6), no gene assigned.
- H2O [periplasm] + Nitrite [periplasm] + Ubiquinone-8 [cytoplasm] ⇌ Ubiquinol-8 [cytoplasm] + Nitrate [periplasm]. Nitrate reductase (Ubiquinol-8), no gene assigned.
- Ammonium + ATP + CO2 ⇌ 2 H+ + ADP + Carbamoyl phosphate in the cytoplasm. Carbamate kinase (EC 2.7.2.2), encoded by G_NEV08558__46__1 [NEV08558.1].
- H2O + Allantoin → H+ + Allantoate in the cytoplasm. Allantoinase (EC 3.5.2.5), encoded by G_NEV08985__46__1 [NEV08985.1].
- 2 H+ + H2O + Allantoate → Ammonium + S-ureidoglycine + CO2 in the cytoplasm. Allantoate amidinohydrolase, encoded by G_NEV05105__46__1 [NEV05105.1].
- H2O + S-ureidoglycine → Ammonium + (-)-Ureidoglycolate in the cytoplasm. Ureidoglycine aminohydrolase, no gene assigned.
- 2 H+ + H2O + (-)-Ureidoglycolate → Glyoxylate + 2 Ammonium + CO2 in the cytoplasm. Ureidoglycolate hydrolase (EC 3.5.3.19, 3.5.1.116), no gene assigned.
- H2O + Formamide → Ammonium + Formate in the cytoplasm. Formamidase (EC 3.5.1.49), encoded by G_NEV07636__46__1 [NEV07636.1].
- Urea + ATP + Bicarbonate ⇌ H+ + ADP + Phosphate + Allophanate in the cytoplasm. Urea carboxylase (EC 6.3.4.6), encoded by G_NEV06516__46__1 [NEV06516.1].
- 3 H+ + H2O + Allophanate ⇌ 2 Ammonium + 2 CO2 in the cytoplasm. Allophanate hydrolase (EC 3.5.1.54), encoded by ((G_NEV07935__46__1 [NEV07935.1] or G_NEV05710__46__1 [NEV05710.1]) and (G_NEV05711__46__1 [NEV05711.1] or G_NEV07934__46__1 [NEV07934.1])) or G_NEV06517__46__1 [NEV06517.1].
- H+ + 2 Nitric oxide + Nicotinamide adenine dinucleotide - reduced → Nicotinamide adenine dinucleotide + Nitrous oxide + H2O in the cytoplasm. NADH:flavorubredoxin oxidoreductase (EC 1.7.1.14), encoded by G_NEV07905__46__1 [NEV07905.1] and G_NEV08925__46__1 [NEV08925.1].
- Phosphate + Oxalureate → Oxamate + Carbamoyl phosphate in the cytoplasm. Oxamate transcarbamoylase (EC 2.1.3.5), encoded by G_NEV06335__46__1 [NEV06335.1].
- 3 H+ + Cyanate + Bicarbonate → Ammonium + 2 CO2 in the cytoplasm. Cyanate aminohydrolase (EC 4.2.1.104), encoded by G_NEV08168__46__1 [NEV08168.1].

Genes: G_NEV08750__46__1, G_NEV07935__46__1, G_NEV05710__46__1, G_NEV05711__46__1, G_NEV07934__46__1, G_NEV06517__46__1, G_NEV05105__46__1, G_NEV08558__46__1, G_NEV08985__46__1, G_NEV07636__46__1, G_NEV06516__46__1, G_NEV09261__46__1, G_NEV06050__46__1, G_NEV07905__46__1, G_NEV08925__46__1, G_NEV06335__46__1, G_NEV07876__46__1, G_NEV07875__46__1, G_NEV08168__46__1